One subsystem of KBase model GCF_000875755.1, a genome-scale metabolic model of Mycoplasma yeatsii GM274B: 3 reactions.
The model file names no subsystems; reactions are grouped by the subsystem or pathway that their identifiers have in BiGG, VMH, KEGG or MetaCyc, so a group may be only a fragment of its pathway.

reaction | equation | compartment | EC | gene rule | PMID
succinyl-CoA:acetoacetate CoA-transferase | Succinate + Acetoacetyl-CoA -> Succinyl-CoA + Acetoacetate | cytosol | 2.8.3.5 | - | -
(S)-3-hydroxy-3-methylglutaryl-CoA acetoacetate-lyase (acetyl-CoA-forming) | Acetyl-CoA + Acetoacetate -> HMG-CoA | cytosol | 4.1.3.4 | - | -
acetyl-CoA:acetoacetyl-CoA C-acetyltransferase (thioester-hydrolysing, carboxymethyl-forming) | H2O + Acetyl-CoA + Acetoacetyl-CoA -> CoA + H+ + HMG-CoA | cytosol | 2.3.3.10, 4.1.3.5 | - | -

Subsystem: Synthesis and degradation of ketone bodies